One subsystem of akk_GCF_018847015.1 (Zhangjyfree/fast-mic-manuscript), a genome-scale metabolic model of an organism or community that the file does not name: 19 reactions and 7 genes.

1. Glycerol:NAD+ oxidoreductase, EC 1.1.1.21
   NAD + Glycerol ⇌ H+ + NADH + D-Glyceraldehyde  (cytosol)
   Genes: NZ_CP072018_1_232 or NZ_CP072018_1_2345 or NZ_CP072018_1_886
   KEGG R01036; MetaNetX MNXR95709

2. (R)-2,3-Dihydroxy-3-methylbutanoate:NADP+ oxidoreductase (isomerizing), EC 1.1.1.86
   NADP + (2R)-2,3-dihydroxy-3-methylbutanoate ⇌ H+ + NADPH + (2S)-2-hydroxy-2-methyl-3-oxobutanoate  (cytosol)
   Genes: NZ_CP072018_1_1601

3. (S)-2-Acetolactate pyruvate-lyase (carboxylating), EC 2.2.1.6
   TPP + (2S)-2-hydroxy-2-methyl-3-oxobutanoate ⇌ Pyruvate + 2-Hydroxyethyl-ThPP  (cytosol)
   Genes: NZ_CP072018_1_91

4. pyruvate:pyruvate acetaldehydetransferase (decarboxylating), EC 2.2.1.6
   H+ + 2 Pyruvate → CO2 + ALCTT  (cytosol)
   Genes: NZ_CP072018_1_91
   KEGG R00006; MetaNetX MNXR106335

5. 2-Acetolactate pyruvate-lyase (carboxylating), EC 2.2.1.6
   ALCTT + TPP ⇌ Pyruvate + 2-Hydroxyethyl-ThPP  (cytosol)
   Genes: NZ_CP072018_1_91
   KEGG R03050; MetaNetX MNXR107912

6. pyruvate:thiamin diphosphate acetaldehydetransferase (decarboxylating), EC 2.2.1.6
   H+ + Pyruvate + TPP → CO2 + 2-Hydroxyethyl-ThPP  (cytosol)
   Genes: NZ_CP072018_1_894 and NZ_CP072018_1_91
   KEGG R00014; MetaNetX MNXR102428

7. (S)-2-Aceto-2-hydroxybutanoate pyruvate-lyase (carboxylating), EC 2.2.1.6
   2-Hydroxyethyl-ThPP + 2-Oxobutyrate ⇌ TPP + 2-Aceto-2-hydroxybutanoate  (cytosol)
   Genes: NZ_CP072018_1_91

8. (S)-2-Aceto-2-hydroxybutanoate:NADP+ oxidoreductase (isomerizing), EC 1.1.1.86
   2-Aceto-2-hydroxybutanoate ⇌ (R)-3-Hydroxy-3-methyl-2-oxopentanoate  (cytosol)
   Genes: NZ_CP072018_1_1601

9. (R)-2,3-Dihydroxy-3-methylpentanoate:NADP+ oxidoreductase (isomerizing), EC 1.1.1.86
   NADP + 2,3-Dihydroxy-3-methylvalerate ⇌ H+ + NADPH + (R)-3-Hydroxy-3-methyl-2-oxopentanoate  (cytosol)
   Genes: NZ_CP072018_1_1601

10. ketol-acid reductoisomerase (2-Acetolactate), EC 1.1.1.86
   H+ + NADPH + 2-Aceto-2-hydroxybutanoate ⇌ NADP + 2,3-Dihydroxy-3-methylvalerate  (cytosol)
   Genes: NZ_CP072018_1_1601

11. (R)-2,3-Dihydroxy-3-methylpentanoate hydro-lyase, EC 4.2.1.9
   2,3-Dihydroxy-3-methylvalerate → H2O + 3MOP  (cytosol)
   Genes: NZ_CP072018_1_1285

12. dihydroxy-acid dehydratase (2,3-dihydroxy-3-methylpentanoate), EC 4.2.1.9
   2,3-Dihydroxy-3-methylvalerate → H2O + (R)-2-Oxo-3-methylpentanoate  (cytosol)
   Genes: NZ_CP072018_1_1285

13. pyruvate:2-oxobutanoate acetaldehydetransferase (decarboxylating), EC 2.2.1.6
   H+ + Pyruvate + 2-Oxobutyrate → CO2 + 2-Aceto-2-hydroxybutanoate  (cytosol)
   Genes: NZ_CP072018_1_91

14. pyruvate:pyruvate acetaldehydetransferase (decarboxylating), EC 2.2.1.6
   H+ + 2 Pyruvate → CO2 + (2S)-2-hydroxy-2-methyl-3-oxobutanoate  (cytosol)
   Genes: NZ_CP072018_1_91

15. (S)-2-Acetolactate methylmutase, EC 1.1.1.86
   (2S)-2-hydroxy-2-methyl-3-oxobutanoate ⇌ 2-Oxo-3-hydroxyisovalerate  (cytosol)
   Genes: NZ_CP072018_1_1601

16. (R)-2,3-Dihydroxy-3-methylbutanoate:NADP+ oxidoreductase (isomerizing), EC 1.1.1.86
   NADP + 2,3-Dihydroxy-isovalerate ⇌ H+ + NADPH + 2-Oxo-3-hydroxyisovalerate  (cytosol)
   Genes: NZ_CP072018_1_1601

17. 2,3-Dihydroxy-3-methylbutanoate:NADP+ oxidoreductase (isomerizing), EC 1.1.1.86
   H+ + ALCTT + NADPH → NADP + 2,3-Dihydroxy-isovalerate  (cytosol)
   Genes: NZ_CP072018_1_1601
   KEGG R03051; MetaNetX MNXR107913

18. 2,3-Dihydroxy-3-methylbutanoate hydro-lyase, EC 4.2.1.9
   2,3-Dihydroxy-isovalerate → H2O + 3-Methyl-2-oxobutanoate  (cytosol)
   Genes: NZ_CP072018_1_1285
   KEGG R01209; MetaNetX MNXR106867

19. (R)-2,3-Dihydroxy-3-methylbutanoate hydro-lyase, EC 4.2.1.9
   (2R)-2,3-dihydroxy-3-methylbutanoate → H2O + 3-Methyl-2-oxobutanoate  (cytosol)
   Genes: NZ_CP072018_1_1285

Genes: NZ_CP072018_1_91, NZ_CP072018_1_894, NZ_CP072018_1_232, NZ_CP072018_1_2345, NZ_CP072018_1_886, NZ_CP072018_1_1285, NZ_CP072018_1_1601

Subsystem: pyruvate fermentation to isobutanol (engineered)